Alternate Carbon Metabolism in Brevibacillus agri 5 2
Subsystem of EMBL GEMs Brevibacillus agri 5 2, a genome-scale metabolic model of Brevibacillus agri 5 2. It holds 92 reactions and 88 genes.
The model file names no subsystems; reactions are grouped by the subsystem or pathway that their identifiers have in BiGG, VMH, KEGG or MetaCyc, so a group may be only a fragment of its pathway.

- (S)-Propane-1,2-diol [extracellular space] <-> (S)-Propane-1,2-diol [cytosol]. S-Propane-1,2-diol facilitated transport, no gene assigned.
- H+ + L-Lactaldehyde + Nicotinamide adenine dinucleotide - reduced <-> (S)-Propane-1,2-diol + Nicotinamide adenine dinucleotide in the cytosol. Lacaldehyde reductase (S-propane-1,2-diol forming) (EC 1.1.1.77), encoded by BA6348_RS19430 [WP_007782289_1] or WP_025843842.1.
- H+ + Nicotinamide adenine dinucleotide - reduced + 2-Dehydro-D-gluconate -> D-Gluconate + Nicotinamide adenine dinucleotide in the cytosol. 2-dehydro-D-gluconate reductase (NADH), encoded by WP_025843828.1.
- 5-Dehydro-D-gluconate + H+ + Nicotinamide adenine dinucleotide phosphate - reduced <-> D-Gluconate + Nicotinamide adenine dinucleotide phosphate in the cytosol. 5-dehydro-D-gluconate reductase (EC 1.1.1.69), encoded by BA6348_RS14045 [WP_005835740_1].
- ATP + D-Gluconate -> 6-Phospho-D-gluconate + ADP + H+ in the cytosol. Gluconokinase (EC 2.7.1.12), encoded by gntK [WP_007786511_1].
- H+ + Nicotinamide adenine dinucleotide phosphate - reduced + 2-Dehydro-D-gluconate -> D-Gluconate + Nicotinamide adenine dinucleotide phosphate in the cytosol. 2-dehydro-D-gluconate reductase (NADPH) (EC 1.1.1.215), encoded by WP_025843828.1.
- H2O + 2-Hydroxyhepta-2-4-dienedioate -> 2,4-Dihydroxyhept-2-enedioate in the cytosol. 2hh24dd hydratase, encoded by WP_025844152.1.
- 2,4-Dihydroxyhept-2-enedioate -> Pyruvate + Succinic semialdehyde in the cytosol. 2,4-dihydroxyhept-2-ene-1,7-dioic acid aldolase (EC 4.1.2.52), encoded by WP_025846722.1.
- Arbutin 6-phosphate + H2O -> D-Glucose 6-phosphate + Hydroquinone in the cytosol. Arbutin 6-phosphate glucohydrolase (EC 3.2.1.86), encoded by WP_007778404.1.
- D-Glucose 1-phosphate <-> D-Glucose 6-phosphate in the cytosol. Phosphoglucomutase (EC 5.4.2.5), encoded by glmM [WP_005832267_1] or WP_035986698.1.
- Adenosine + H2O -> Adenine + D-Ribose in the cytosol. Adenosine hydrolase (EC 3.2.2.8), encoded by WP_025843991.1.
- ATP + D-Ribose -> ADP + H+ + Alpha-D-Ribose 5-phosphate in the cytosol. Ribokinase (EC 2.7.1.15), encoded by BA6348_RS10700 [WP_005828955_1] or WP_025844465.1 or WP_025845829.1.
- Alpha-D-Ribose 1-phosphate <-> Alpha-D-Ribose 5-phosphate in the cytosol. Phosphopentomutase (EC 5.4.2, 5.4.2.2, 5.4.2.7), encoded by WP_007785537.1 or WP_035986698.1.
- H2O + Alpha-D-Ribose 5-phosphate -> Phosphate + D-Ribose in the cytosol. Ribose 5-phosphate phosphatase, encoded by BA6348_RS04135 [WP_007778407_1] or WP_025848760.1.
- Methanol + Nicotinamide adenine dinucleotide <-> Formaldehyde + H+ + Nicotinamide adenine dinucleotide - reduced in the cytosol. Alcohol dehydrogenase (methanol) (EC 1.1.1.244), encoded by BA6348_RS08135 [WP_005827443_1].
- D-Glyceraldehyde + H+ + Nicotinamide adenine dinucleotide - reduced <-> Glycerol + Nicotinamide adenine dinucleotide in the cytosol. Alcohol dehydrogenase (glycerol) (EC 1.1.1.72), encoded by BA6348_RS21390 [WP_005829618_1] or WP_025844145.1 or WP_025845643.1.
- ATP + Glycerol -> ADP + Glycerol 3-phosphate + H+ in the cytosol. Glycerol kinase (EC 2.7.1.30), encoded by WP_025848271.1.
- Glycerol 3-phosphate + H2O -> Glycerol + Phosphate in the cytosol. Glycerol-3-phosphatase (EC 3.1.3.21), encoded by BA6348_RS04135 [WP_007778407_1] or WP_025848760.1.
- Nicotinamide adenine dinucleotide + Butanol <-> Butanal + H+ + Nicotinamide adenine dinucleotide - reduced in the cytosol. Alcohol dehydrogenase (butanol) (EC 1.1.1, 1.1.1.-), encoded by BA6348_RS08135 [WP_005827443_1] or BA6348_RS21390 [WP_005829618_1] or WP_081414812.1.
- Butanal + H2O + Nicotinamide adenine dinucleotide -> Butyrate (n-C4:0) + 2 H+ + Nicotinamide adenine dinucleotide - reduced in the cytosol. Aldehyde dehydrogenase (butanal, NAD), encoded by BA6348_RS15455 [WP_007781044_1].
- H2O + Nicotinamide adenine dinucleotide + Phenylacetaldehyde <-> 2 H+ + Nicotinamide adenine dinucleotide - reduced + Phenylacetic acid in the cytosol. Aldehyde dehydrogenase (phenylacetaldehyde, NAD) (EC 1.2.1.5), encoded by WP_025843842.1.
- ATP + Coenzyme A + Phenylacetic acid -> AMP + Phenylacetyl-CoA + Diphosphate in the cytosol. Phenylacetate-CoA ligase (EC 6.2.1.30), encoded by paaK [WP_005830715_1] or WP_025844137.1.
- H+ + Nicotinamide adenine dinucleotide phosphate - reduced + O2 + Phenylacetyl-CoA -> H2O + Nicotinamide adenine dinucleotide phosphate + Ring 1,2-epoxyphenylacetyl-CoA in the cytosol. Ring 1,2-phenylacetyl-CoA epoxidase (NADPH), no gene assigned.
- Ring 1,2-epoxyphenylacetyl-CoA <-> 2-oxepin-2(3H)-ylideneacetyl-CoA in the cytosol. Ring 1,2-epoxyphenylacetyl-CoA isomerase (oxepin-CoA forming), encoded by BA6348_RS06485 [WP_025848308_1].
- 2-oxepin-2(3H)-ylideneacetyl-CoA + 2 H2O + Nicotinamide adenine dinucleotide phosphate -> 3-oxo-5,6-dehydrosuberyl-CoA + 2 H+ + Nicotinamide adenine dinucleotide phosphate - reduced in the cytosol. Oxepin-CoA hydrolase/ 3-oxo-5,6-dehydrosuberyl-CoA semialdehyde dehydrogenase (NADP+), no gene assigned.
- 3-oxo-5,6-dehydrosuberyl-CoA + Coenzyme A -> 2,3-dehydroadipyl-CoA + Acetyl-CoA in the cytosol. 3-oxo-5,6-dehydrosuberyl-CoA thiolase (EC 2.3.1.223), encoded by BA6348_RS06485 [WP_025848308_1] and WP_025848310.1.
- 2,3-dehydroadipyl-CoA + H2O <-> (3S)-3-Hydroxyadipyl-CoA in the cytosol. 2,3-dehydroadipyl-CoA hydratase (EC 4.2.1.17), no gene assigned.
- (3S)-3-Hydroxyadipyl-CoA + Nicotinamide adenine dinucleotide <-> H+ + Nicotinamide adenine dinucleotide - reduced + 3-Oxoadipyl-CoA in the cytosol. 3-hydroxyadipyl-CoA dehydrogenase (NAD+) (EC 1.1.1.35), encoded by BA6348_RS06490 [WP_005830720_1].
- H2O + Nicotinamide adenine dinucleotide phosphate + Propanal -> 2 H+ + Nicotinamide adenine dinucleotide phosphate - reduced + Propionate (n-C3:0) in the cytosol. Aldehyde dehydrogenase (propanal, NADP), encoded by WP_025848040.1.
- ADP + Propanoyl phosphate <-> ATP + Propionate (n-C3:0) in the cytosol. Propionate kinase (EC 2.7.2.15), encoded by BA6348_RS06740 [WP_005835693_1].
- Allantoate + 2 H+ + 2 H2O -> CO2 + 2 Ammonium + (-)-Ureidoglycolate in the cytosol. Allantoate amidohydrolase (EC 3.5.3.9), encoded by WP_025847422.1.
- N-Acetyl-D-mannosamine + ATP -> N-Acetyl-D-mannosamine 6-phosphate + ADP + H+ in the cytosol. N-acetyl-D-mannosamine kinase (EC 2.7.1.60), encoded by hprK [WP_005829909_1].
- N-Acetyl-D-mannosamine 6-phosphate <-> N-Acetyl-D-glucosamine 6-phosphate in the cytosol. N-acetylmannosamine 6-phosphate epimerase (EC 5.1.3.9), no gene assigned.
- N-Acetyl-D-glucosamine 6-phosphate + H2O -> Acetate + D-Glucosamine 6-phosphate in the cytosol. N-acetylglucosamine-6-phosphate deacetylase (EC 3.5.1.25), encoded by WP_005831523.1.
- D-Glucosamine 6-phosphate + H2O -> D-Fructose 6-phosphate + Ammonium in the cytosol. Glucosamine-6-phosphate deaminase (EC 3.5.99.6), encoded by nagB [WP_005834639_1].
- D-Fructose 6-phosphate + H2O -> D-Fructose + Phosphate in the cytosol. D-fructose 6-phosphate phosphatase, encoded by BA6348_RS04135 [WP_007778407_1] or WP_025848760.1.
- ATP + D-Fructose -> ADP + D-Fructose 6-phosphate + H+ in the cytosol. Hexokinase (D-fructose:ATP) (EC 2.7.1.4), encoded by BA6348_RS08835 [WP_005828564_1] or WP_025849095.1.
- D-Mannitol 1-phosphate + Nicotinamide adenine dinucleotide <-> D-Fructose 6-phosphate + H+ + Nicotinamide adenine dinucleotide - reduced in the cytosol. Mannitol-1-phosphate 5-dehydrogenase (EC 1.1.1.17), encoded by WP_025844595.1.
- D-Mannose 6-phosphate <-> D-Fructose 6-phosphate in the cytosol. Mannose-6-phosphate isomerase (EC 5.3.1.8), encoded by WP_025845003.1.
- D Arabinose <-> D-Ribulose in the cytosol. L-fucose isomerase (EC 5.3.1.3), encoded by WP_025846037.1.
- L-Arginine + H2O -> L-Citrulline + Ammonium in the cytosol. Arginine deiminase (EC 3.5.3.6), encoded by BA6348_RS06020 [WP_005834529_1] or WP_025843689.1.
- H2O + 6pgg c -> D-Glucose 6-phosphate + D-Glucose in the cytosol. 6-phospho-beta-glucosidase, encoded by WP_007778404.1.
- H2O + Cyclic diguanosine monophosphate -> H+ + 5-Phosphoguanylyl(3->5)guanosine in the cytosol. 3,5-cyclic-nucleotide phosphodiesterase, encoded by BA6348_RS21425 [WP_007778755_1] or BA6348_RS21140 [WP_007783674_1] or WP_025844267.1 or BA6348_RS05570 [WP_025844290_1] or WP_025846444.1 or WP_025847855.1 or WP_025847944.1 or WP_025848409.1 or WP_025848411.1.
- Cytidine + H2O -> Cytosine + D-Ribose in the cytosol. Cytidine hydrolase (EC 3.2.2.8), encoded by WP_025843991.1 or WP_025843992.1 or WP_025848090.1.
- ATP + Deoxyribose -> 2-Deoxy-D-ribose 5-phosphate + ADP + H+ in the cytosol. Deoxyribokinase (EC 2.7.1.15), encoded by BA6348_RS10700 [WP_005828955_1].
- 2-Deoxy-D-ribose 5-phosphate -> Acetaldehyde + Glyceraldehyde 3-phosphate in the cytosol. Deoxyribose-phosphate aldolase (EC 4.1.2.4), encoded by deoC [WP_005833092_1].
- Acetaldehyde + H2O + Nicotinamide adenine dinucleotide -> Acetate + 2 H+ + Nicotinamide adenine dinucleotide - reduced in the cytosol. Aldehyde dehydrogenase (acetaldehyde, NAD) (EC 1.2.1.5), encoded by BA6348_RS15455 [WP_007781044_1] or WP_007787201.1 or WP_025843842.1 or WP_025844064.1 or WP_025848040.1 or WP_025848494.1.
- Acetaldehyde + H2O + Nicotinamide adenine dinucleotide phosphate -> Acetate + 2 H+ + Nicotinamide adenine dinucleotide phosphate - reduced in the cytosol. Aldehyde dehydrogenase (acetaldehyde, NADP) (EC 1.2.1.5), encoded by WP_025848040.1.
- D-Tagatose 1,6-biphosphate <-> Dihydroxyacetone phosphate + Glyceraldehyde 3-phosphate in the cytosol. Tagatose-bisphosphate aldolase (EC 4.1.2.40), no gene assigned.
- Dihydroxyacetone phosphate + H2O -> Dihydroxyacetone + Phosphate in the cytosol. Alkaline phosphatase (EC 3.1.3.2), encoded by BA6348_RS06310 [WP_005829501_1].
- 2-Deoxy-D-ribose 1-phosphate <-> 2-Deoxy-D-ribose 5-phosphate in the cytosol. Phosphopentomutase 2 (deoxyribose) (EC 5.4.2.7), encoded by WP_007785537.1.
- H2O + Sucrose 6-phosphate -> D-Fructose + D-Glucose 6-phosphate in the cytosol. Beta-fructofuranosidase (EC 3.2.1.26), encoded by WP_025847518.1.
- ATP + D-Fructose 1-phosphate -> ADP + D-Fructose 1,6-bisphosphate + H+ in the cytosol. Fructose-1-phosphate kinase (EC 2.7.1.56), encoded by pfkB [WP_005835575_1].
- D-Glucarate -> 5-Dehydro-4-deoxy-D-glucarate + H2O in the cytosol. Glucarate dehydratase (EC 4.2.1.40), encoded by BA6348_RS12080 [WP_005833433_1].
- 5-Dehydro-4-deoxy-D-glucarate -> 2-Hydroxy-3-oxopropanoate + Pyruvate in the cytosol. 5-dehydro-4-deoxyglucarate aldolase (EC 4.1.2.20), encoded by WP_025846722.1.
- 2-Hydroxy-3-oxopropanoate + H+ + Nicotinamide adenine dinucleotide - reduced <-> (R)-Glycerate + Nicotinamide adenine dinucleotide in the cytosol. Tartronate semialdehyde reductase (EC 1.1.1.60), encoded by BA6348_RS19440 [WP_005832496_1].
- Galactitol 1-phosphate + Nicotinamide adenine dinucleotide <-> H+ + Nicotinamide adenine dinucleotide - reduced + D-Tagatose 6-phosphate in the cytosol. Galactitol-1-phosphate dehydrogenase (EC 1.1.1.251, 1.1.1.), encoded by WP_025845637.1.
- ATP + D-Tagatose 6-phosphate -> ADP + H+ + D-Tagatose 1,6-biphosphate in the cytosol. Phosphofructokinase (EC 2.7.1.56), encoded by pfkA [WP_005831388_1] or WP_035986173.1.
- D-Glucuronate <-> D-Fructuronate in the cytosol. Glucuronate isomerase (D-glucuronate) (EC 5.3.1.12), no gene assigned.
- D-Mannonate + Nicotinamide adenine dinucleotide <-> D-Fructuronate + H+ + Nicotinamide adenine dinucleotide - reduced in the cytosol. Mannonate oxidoreductase (EC 1.1.1.57), no gene assigned.
- H+ + Hydroxypyruvate + Nicotinamide adenine dinucleotide - reduced -> (R)-Glycerate + Nicotinamide adenine dinucleotide in the cytosol. Hydroxypyruvate reductase (NADH) (EC 1.1.1.81), encoded by serA [WP_007785496_1] or WP_025843828.1.
- H+ + Hydroxypyruvate + Nicotinamide adenine dinucleotide phosphate - reduced -> (R)-Glycerate + Nicotinamide adenine dinucleotide phosphate in the cytosol. Hydroxypyruvate reductase (NADPH) (EC 1.1.1.81), encoded by WP_025843828.1.
- Myo-Inositol + Nicotinamide adenine dinucleotide phosphate <-> H+ + Nicotinamide adenine dinucleotide phosphate - reduced + 2-Inosose in the cytosol. Ketoinositol reductase, encoded by WP_025844078.1.
- H2O + L-Lactaldehyde + Nicotinamide adenine dinucleotide -> 2 H+ + L-Lactate + Nicotinamide adenine dinucleotide - reduced in the cytosol. Lactaldehyde dehydrogenase (EC 1.2.1.22), encoded by BA6348_RS15455 [WP_007781044_1] or WP_025848040.1 or WP_081414812.1.
- D-Malate + Nicotinamide adenine dinucleotide -> CO2 + Nicotinamide adenine dinucleotide - reduced + Pyruvate in the cytosol. Malate decarboxylating oxidoreductase (decarboxylating) (EC 1.1.1.83), encoded by BA6348_RS04200 [WP_007779288_1].
- 2-Methylcitrate -> Cis-2-Methylaconitate + H2O in the cytosol. 2-methylcitrate dehydratase (EC 4.2.1.79), no gene assigned.
- Cis-2-Methylaconitate + H2O <-> Methylisocitrate in the cytosol. 2-methylisocitrate dehydratase (EC 4.2.1.99), encoded by WP_025843909.1.
- Maltoheptaose + Phosphate <-> D-Glucose 1-phosphate + Maltohexaose in the cytosol. Maltodextrin phosphorylase (maltoheptaose) (EC 2.4.1.1), no gene assigned.
- Maltopentaose + Phosphate <-> D-Glucose 1-phosphate + Maltotetraose in the cytosol. Maltodextrin phosphorylase (maltopentaose) (EC 2.4.1.1), no gene assigned.
- Maltohexaose + Phosphate <-> D-Glucose 1-phosphate + Maltopentaose in the cytosol. Maltodextrin phosphorylase (maltohexaose) (EC 2.4.1.1), no gene assigned.
- H2O + Maltotetraose -> D-Glucose + Maltotriose in the cytosol. Maltodextrin glucosidase (maltotetraose), no gene assigned.
- H2O + Maltotriose -> D-Glucose + Maltose in the cytosol. Maltodextrin glucosidase (maltotriose) (EC 3.2.1.20), no gene assigned.
- D-Mannonate -> 2-Dehydro-3-deoxy-D-gluconate + H2O in the cytosol. D-mannonate hydrolyase (EC 4.2.1.8), encoded by WP_025845635.1.
- 2-Dehydro-3-deoxy-D-gluconate + ATP -> 2-Dehydro-3-deoxy-D-gluconate 6-phosphate + ADP + H+ in the cytosol. 2-dehydro-3-deoxygluconokinase (EC 2.7.1.45), encoded by WP_025845639.1.
- 2-Phosphoglycolate + H2O -> Glycolate + Phosphate in the cytosol. Phosphoglycolate phosphatase (EC 3.1.3.18), encoded by BA6348_RS16345 [WP_005833539_1] or WP_025845272.1 or WP_025845526.1 or WP_025847342.1 or WP_025848600.1.
- D-Mannose 1-phosphate <-> D-Mannose 6-phosphate in the cytosol. Phosphomannomutase (EC 5.4.2.8), encoded by WP_007783329.1 or WP_025845003.1 or WP_035986698.1.
- H2O + D-Mannose 6-phosphate -> D-Mannose + Phosphate in the cytosol. Mannose 6-phosphate phosphatase, encoded by BA6348_RS04135 [WP_007778407_1] or WP_025843830.1 or WP_025848760.1.
- ATP + D-Mannose -> ADP + H+ + D-Mannose 6-phosphate in the cytosol. Hexokinase (D-mannose:ATP) (EC 2.7.1.7), encoded by BA6348_RS08835 [WP_005828564_1].
- Phosphate + Propanoyl-CoA -> Coenzyme A + Propanoyl phosphate in the cytosol. Phosphate acetyltransferase (EC 2.3.1.8), no gene assigned.
- H2O + Sucrose -> D-Fructose + D-Glucose in the cytosol. Sucrose hydrolyzing enzyme (EC 3.2.1.48), encoded by WP_025847518.1.
- 2-Oxoglutarate + O2 + Taurine -> Aminoacetaldehyde + CO2 + H+ + Sulfite + Succinate in the cytosol. Taurine dioxygenase (EC 1.14.11.17), encoded by WP_025845603.1.
- Propanoyl-CoA + Succinate -> Propionate (n-C3:0) + Succinyl-CoA in the cytosol. Propanoyl-CoA: succinate CoA-transferase (EC 2.8.3.1), encoded by BA6348_RS00705 [WP_005832198_1].
- Succinyl-CoA -> (S)-Methylmalonyl-CoA in the cytosol. Methylmalonyl-CoA mutase, encoded by WP_025847687.1.
- (R)-Methylmalonyl-CoA <-> (S)-Methylmalonyl-CoA in the cytosol. Methylmalonyl-CoA epimerase (EC 5.1.99.1), encoded by WP_025843761.1 or WP_025844648.1.
- Succinyl-CoA -> (R)-Methylmalonyl-CoA in the cytosol. Methylmalonyl-CoA mutase (EC 5.4.99.2), encoded by WP_025847687.1.
- H2O + Trehalose -> 2 D-Glucose in the cytosol. Alpha,alpha-trehalase (EC 3.2.1.28), no gene assigned.
- UDPglucose <-> UDPgalactose in the cytosol. UDPglucose 4-epimerase (EC 5.1.3.2), encoded by WP_007783317.1 or WP_007783510.1 or WP_025848180.1.
- H2O + Uridine -> D-Ribose + Uracil in the cytosol. Uridine hydrolase (EC 3.2.2.3), encoded by WP_025843991.1 or WP_025843992.1 or WP_025848090.1.
- 4-Methyl-2-oxopentanoate + Coenzyme A + Ferredoxin (oxidized form 4:2) <-> CO2 + H+ + Isovaleryl-CoA + Ferredoxin (reduced form 4:2) in the cytosol. 4-methyl-2-oxopentaoate dehydrogenase (ferredoxin), no gene assigned.
- ATP + L-Xylulose -> ADP + H+ + L-Xylulose 5-phosphate in the cytosol. L-xylulokinase (EC 2.7.1.53), encoded by WP_025843697.1.
- L-Xylulose 5-phosphate -> L-Ribulose 5-phosphate in the cytosol. L-xylulose 5-phosphate 3-epimerase (EC 5.1.3.22), encoded by BA6348_RS20335 [WP_005833817_1].
- L-Ribulose 5-phosphate <-> D-Xylulose 5-phosphate in the cytosol. L-ribulose-phosphate 4-epimerase (EC 5.1.3.4), no gene assigned.